One subsystem of 1752-0509-4-140-s5 (pvilaca/metabolicmodels), a genome-scale metabolic model of Mus musculus: 14 reactions and 4 genes.

- 3-(4-Hydroxyphenyl)pyruvate + H+ + NADH -> 3 4 Hydroxyphenyl lactate C9H9O4 + NAD+ in the mitochondrion. 3  4 hydroxyphenyl  lactate formation (EC 1.1.1.222, 1.1.1.237), no gene assigned.
- 3 4 Hydroxyphenyl lactate C9H9O4 -> Trans 4 Hydroxycinnamate C9H7O3 + H2O in the mitochondrion. 4 hydroxycinnamate formation (EC 4.2.1.-), no gene assigned.
- Trans 4 Hydroxycinnamate C9H7O3 + ATP C10H12N5O13P3 + CoA -> AMP C10H12N5O7P + P coumaroyl CoA C30H38N7O18P3S1 + Diphosphate in the mitochondrion. P coumaroyl CoA formation (EC 6.2.1.12), no gene assigned.
- CoA + P coumaroyl CoA C30H38N7O18P3S1 + H2O + NAD+ -> 4 hydroxybenoyl CoA C28H36N7O18P3S + Acetyl-CoA + H+ + NADH in the mitochondrion. 4 hydroxybenzoyl CoA formation, no gene assigned.
- 4 hydroxybenoyl CoA C28H36N7O18P3S + H2O -> 4-Hydroxybenzoate + CoA + H+ in the mitochondrion. 4 hydroxybenzoate formation (EC 3.1.2.23), no gene assigned.
- 4-Hydroxybenzoate + All trans Decaprenyl diphosphate -> 3-Decaprenyl-4-hydroxybenzoate + Diphosphate in the mitochondrion. Hydroxybenzoate Decaprenyltransferase (EC 2.5.1.39), encoded by Coq2.
- 3-Decaprenyl-4-hydroxybenzoate + H+ + NADH + O2 -> 3-Decaprenyl-4,5-dihdydroxybenzoate + H2O + NAD+ in the mitochondrion. Hydroxylation of 3-Decaprenyl-4-hydroxybenzoate (NADH), no gene assigned.
- 3-Decaprenyl-4,5-dihdydroxybenzoate + S-Adenosyl-L-methionine -> 3-Decaprenyl-4-hydroxy-5-methoxybenzoate + S-Adenosyl-L-homocysteine + H+ in the mitochondrion. Dihydroxydecaprenylbenzoate methyltransferase, encoded by Coq3.
- 3-Decaprenyl-4-hydroxy-5-methoxybenzoate + H+ -> 2-Decaprenyl-6-methoxyphenol + CO2 in the mitochondrion. 3-Decaprenyl-4-hydroxy-5-methoxybenzoate  decarboxylation (EC 4.1.1), no gene assigned.
- 2-Decaprenyl-6-methoxyphenol + O2 -> 2-Decaprenyl-6-methoxy-1,4-benzoquinone + H2O in the mitochondrion. Ubiquinone biosynthesis monooxgenase COQ6, encoded by (Coq6) or (Coq6).
- 2-Decaprenyl-6-methoxy-1,4-benzoquinone + S-Adenosyl-L-methionine -> 2-Decaprenyl-3-methyl-6-methoxy-1,4-benzoquinone + S-Adenosyl-L-homocysteine + H+ in the mitochondrion. Ubiquinone biosynthesis methyltransferase COQ5, no gene assigned.
- 2-Decaprenyl-3-methyl-6-methoxy-1,4-benzoquinone + H+ + NADPH + O2 -> 2-Decaprenyl-3-methyl-5-hydroxy-6-methoxy-1,4-benzoquinone + H2O + NADP+ in the mitochondrion. Ubiquinone biosynthesis COQ7, encoded by Coq7.
- 2-Decaprenyl-3-methyl-5-hydroxy-6-methoxy-1,4-benzoquinone + S-Adenosyl-L-methionine -> S-Adenosyl-L-homocysteine + H+ + Ubiquinone-10 in the mitochondrion. Methyltransferase COQ3, encoded by Coq3.
- 3-Decaprenyl-4-hydroxybenzoate + H+ + NADPH + O2 -> 3-Decaprenyl-4,5-dihdydroxybenzoate + H2O + NADP+ in the mitochondrion. Hydroxylation of 3-Decaprenyl-4-hydroxybenzoate (NADPH), no gene assigned.

Subsystem: Ubiquinone Biosynthesis